A KEGG organism pathway
Organism: Kineobactrum salinum (Prokaryotes > Bacteria > other Gammaproteobacteria > Kineobactrum) (part 2 of 7)
Derived from the reference map by orthology, which does not show that the pathway is active here.

Reaction sequence 8:
(2) 4-Methyl-2-oxopentanoate + Enzyme N6-(lipoyl)lysine => [Dihydrolipoyllysine-residue (2-methylpropanoyl)transferase] S-(3-methylbutanoyl)dihydrolipoyllysine. 4-Methyl-2-oxopentanoate + Thiamin diphosphate <=> 3-Methyl-1-hydroxybutyl-ThPP + CO2 (R07601, EC 1.2.4.4). Catalysed by 2-oxoisovalerate dehydrogenase E1 component subunit alpha: G3T16_03540; 2-oxoisovalerate dehydrogenase E1 component subunit beta: G3T16_03545; 2-oxoisovalerate dehydrogenase E1 component: G3T16_10495. Then: 3-Methyl-1-hydroxybutyl-ThPP + Enzyme N6-(lipoyl)lysine <=> [Dihydrolipoyllysine-residue (2-methylpropanoyl)transferase] S-(3-methylbutanoyl)dihydrolipoyllysine + Thiamin diphosphate (R07602, EC 1.2.4.4). Catalysed by 2-oxoisovalerate dehydrogenase E1 component subunit alpha: G3T16_03540; 2-oxoisovalerate dehydrogenase E1 component subunit beta: G3T16_03545; 2-oxoisovalerate dehydrogenase E1 component: G3T16_10495.
(3) [Dihydrolipoyllysine-residue (2-methylpropanoyl)transferase] S-(3-methylbutanoyl)dihydrolipoyllysine <=> 3-Methylbutanoyl-CoA + Enzyme N6-(dihydrolipoyl)lysine. 3-Methylbutanoyl-CoA + Enzyme N6-(dihydrolipoyl)lysine <=> CoA + [Dihydrolipoyllysine-residue (2-methylpropanoyl)transferase] S-(3-methylbutanoyl)dihydrolipoyllysine (R04097, EC 2.3.1.168). Catalysed by 2-oxoisovalerate dehydrogenase E2 component (dihydrolipoyl transacylase): G3T16_03550.
(4) Enzyme N6-(dihydrolipoyl)lysine <=> Enzyme N6-(lipoyl)lysine. Enzyme N6-(dihydrolipoyl)lysine + NAD+ <=> Enzyme N6-(lipoyl)lysine + NADH + H+ (R07618, EC 1.8.1.4). Catalysed by dihydrolipoyl dehydrogenase: G3T16_01000, lpdA (G3T16_02155).
(5) From the product of step 3: 3-Methylbutanoyl-CoA <=> 3-Methylcrotonyl-CoA. 3-Methylbutanoyl-CoA + FAD <=> 3-Methylcrotonyl-CoA + FADH2 (R04095, EC 1.3.8.7). Catalysed by acyl-CoA dehydrogenase: G3T16_03005, G3T16_06060, G3T16_06250, G3T16_08240, G3T16_20405.
(6) 3-Methylcrotonyl-CoA <=> 3-Methylglutaconyl-CoA. ATP + 3-Methylcrotonyl-CoA + HCO3- <=> ADP + Orthophosphate + 3-Methylglutaconyl-CoA (R04138, EC 6.4.1.4). Catalysed by 3-methylcrotonyl-CoA carboxylase alpha subunit: G3T16_12895; 3-methylcrotonyl-CoA carboxylase beta subunit: G3T16_12905.
(7) 3-Methylglutaconyl-CoA <=> (S)-3-Hydroxy-3-methylglutaryl-CoA. (S)-3-Hydroxy-3-methylglutaryl-CoA <=> 3-Methylglutaconyl-CoA + H2O (R02085, EC 4.2.1.18). Catalysed by methylglutaconyl-CoA hydratase: G3T16_12900.
(8) (S)-3-Hydroxy-3-methylglutaryl-CoA <=> Acetoacetate. (S)-3-Hydroxy-3-methylglutaryl-CoA <=> Acetyl-CoA + Acetoacetate (R01360, EC 4.1.3.4). Catalysed by hydroxymethylglutaryl-CoA lyase: G3T16_11260, G3T16_12890.

Reaction sequence 9:
(1) Chorismate <=> 4-Hydroxybenzoate. 4-Hydroxybenzoate + Pyruvate <=> Chorismate (R01302, EC 4.1.3.40). Catalysed by chorismate lyase: G3T16_09305.
(2) 4-Hydroxybenzoate + all-trans-Polyprenyl diphosphate <=> 4-Hydroxy-3-polyprenylbenzoate. all-trans-Polyprenyl diphosphate + 4-Hydroxybenzoate <=> 4-Hydroxy-3-polyprenylbenzoate + Diphosphate (R05000, EC 2.5.1.39). Catalysed by 4-hydroxybenzoate polyprenyltransferase: ubiA (G3T16_09310).
(3) 4-Hydroxy-3-polyprenylbenzoate <=> 2-Polyprenylphenol. 2-Polyprenylphenol + CO2 <=> 4-Hydroxy-3-polyprenylbenzoate (R04985, EC 4.1.1.98). Catalysed by 4-hydroxy-3-polyprenylbenzoate decarboxylase: ubiD (G3T16_07385); flavin prenyltransferase: G3T16_08625.
(4) 2-Polyprenylphenol <=> 2-Polyprenyl-6-hydroxyphenol. 2-Polyprenylphenol + NADPH + H+ + Oxygen <=> 2-Polyprenyl-6-hydroxyphenol + NADP+ + H2O (R08768, EC 1.14.13.240). Catalysed by 2-polyprenylphenol 6-hydroxylase: G3T16_08770.
(5) 2-Polyprenyl-6-hydroxyphenol <=> 2-Polyprenyl-6-methoxyphenol. 2-Polyprenyl-6-hydroxyphenol + S-Adenosyl-L-methionine <=> 2-Polyprenyl-6-methoxyphenol + S-Adenosyl-L-homocysteine (R08769, EC 2.1.1.222). Catalysed by 2-polyprenyl-6-hydroxyphenyl methylase / 3-demethylubiquinone-9 3-methyltransferase: ubiG (G3T16_03965).
(6) 2-Polyprenyl-6-methoxyphenol <=> 2-Methoxy-6-all-trans-polyprenyl-1,4-benzoquinol. 2-Polyprenyl-6-methoxyphenol + Oxygen <=> 2-Methoxy-6-all-trans-polyprenyl-1,4-benzoquinol + H2O (R12658, EC 1.14.13.-). Catalysed by 2-octaprenyl-6-methoxyphenol hydroxylase: ubiH (G3T16_08775).
(7) 2-Methoxy-6-all-trans-polyprenyl-1,4-benzoquinol <=> 5-Methoxy-2-methyl-3-(all-trans-polyprenyl)benzene-1,4-diol. S-Adenosyl-L-methionine + 2-Methoxy-6-all-trans-polyprenyl-1,4-benzoquinol <=> S-Adenosyl-L-homocysteine + 5-Methoxy-2-methyl-3-(all-trans-polyprenyl)benzene-1,4-diol (R09737, EC 2.1.1.201). Catalysed by demethylmenaquinone methyltransferase / 2-methoxy-6-polyprenyl-1,4-benzoquinol methylase: ubiE (G3T16_10800).
(8) 5-Methoxy-2-methyl-3-(all-trans-polyprenyl)benzene-1,4-diol <=> 3-Demethylubiquinol. 5-Methoxy-2-methyl-3-(all-trans-polyprenyl)benzene-1,4-diol + Reduced acceptor + Oxygen <=> 3-Demethylubiquinol + Acceptor + H2O (R12067, EC 1.14.99.60). Catalysed by 3-demethoxyubiquinol 3-hydroxylase: coq7 (G3T16_11750).
(9) 3-Demethylubiquinol <=> Ubiquinol. S-Adenosyl-L-methionine + 3-Demethylubiquinol <=> S-Adenosyl-L-homocysteine + Ubiquinol (R12657, EC 2.1.1.64). Catalysed by 2-polyprenyl-6-hydroxyphenyl methylase / 3-demethylubiquinone-9 3-methyltransferase: ubiG.

Reaction sequence 10:
(1) ADP <=> dADP. dADP + Thioredoxin disulfide + H2O <=> Thioredoxin + ADP (R02017, EC 1.17.4.1). Catalysed by ribonucleoside-diphosphate reductase alpha chain: G3T16_07160; ribonucleoside-diphosphate reductase beta chain: G3T16_07165.
(2) dADP <=> dATP. ATP + dADP <=> ADP + dATP (R01137, EC 2.7.4.6). Catalysed by nucleoside-diphosphate kinase: ndk (G3T16_17625).
(3) New starting compound: GDP <=> dGDP. dGDP + Thioredoxin disulfide + H2O <=> GDP + Thioredoxin (R02019, EC 1.17.4.1). Catalysed by ribonucleoside-diphosphate reductase alpha chain: G3T16_07160; ribonucleoside-diphosphate reductase beta chain: G3T16_07165.
(4) dGDP <=> dGTP. ATP + dGDP <=> ADP + dGTP (R01857, EC 2.7.4.6). Catalysed by nucleoside-diphosphate kinase: ndk.
(5) New starting compound: CDP <=> dCDP. dCDP + Thioredoxin disulfide + H2O <=> Thioredoxin + CDP (R02024, EC 1.17.4.1). Catalysed by ribonucleoside-diphosphate reductase alpha chain: G3T16_07160; ribonucleoside-diphosphate reductase beta chain: G3T16_07165.
(6) dCDP <=> dCTP. ATP + dCDP <=> ADP + dCTP (R02326, EC 2.7.4.6). Catalysed by nucleoside-diphosphate kinase: ndk.
(7) New starting compound: UDP <=> dUDP. dUDP + Thioredoxin disulfide + H2O <=> Thioredoxin + UDP (R02018, EC 1.17.4.1). Catalysed by ribonucleoside-diphosphate reductase alpha chain: G3T16_07160; ribonucleoside-diphosphate reductase beta chain: G3T16_07165.
(8) dUDP <=> dUTP. ATP + dUDP <=> ADP + dUTP (R02331, EC 2.7.4.6). Catalysed by nucleoside-diphosphate kinase: ndk.

Reaction sequence 11:
(1) L-Glutamyl-tRNA(Glu) <=> (S)-4-Amino-5-oxopentanoate. Reaction R04109 (G3T16_15355), as in step 2 of reaction sequence 5.
(2) (S)-4-Amino-5-oxopentanoate <=> 5-Aminolevulinate. Reaction R02272 (hemL), as in step 3 of reaction sequence 5.
(3) 5-Aminolevulinate <=> Porphobilinogen. Reaction R00036 (hemB), as in step 4 of reaction sequence 5.
(4) Porphobilinogen <=> Hydroxymethylbilane. Reaction R00084 (hemC), as in step 5 of reaction sequence 5.
(5) Hydroxymethylbilane <=> Uroporphyrinogen III. Reaction R03165 (G3T16_07400), as in step 6 of reaction sequence 5.
(6) Uroporphyrinogen III <=> Precorrin 2. 2 S-Adenosyl-L-methionine + Uroporphyrinogen III <=> 2 S-Adenosyl-L-homocysteine + Precorrin 2 (R03194, EC 2.1.1.107). Catalysed by uroporphyrin-III C-methyltransferase / precorrin-2 dehydrogenase / sirohydrochlorin ferrochelatase: cobA (G3T16_00080); uroporphyrin-III C-methyltransferase: G3T16_07395.
(7) Precorrin 2 <=> Sirohydrochlorin. Precorrin 2 + NAD+ <=> Sirohydrochlorin + NADH + H+ (R03947, EC 1.3.1.76). Catalysed by uroporphyrin-III C-methyltransferase / precorrin-2 dehydrogenase / sirohydrochlorin ferrochelatase: cobA.
(8) Sirohydrochlorin <=> Siroheme. Siroheme + 2 H+ <=> Fe2+ + Sirohydrochlorin (R02864, EC 4.99.1.4). Catalysed by uroporphyrin-III C-methyltransferase / precorrin-2 dehydrogenase / sirohydrochlorin ferrochelatase: cobA.

Reaction sequence 12:
(1) GTP <=> Formamidopyrimidine nucleoside triphosphate. Reaction R00428 (folE), as in step 1 of reaction sequence 3.
(2) Formamidopyrimidine nucleoside triphosphate <=> 2,5-Diaminopyrimidine nucleoside triphosphate. Reaction R05046 (folE), as in step 2 of reaction sequence 3.
(3) 2,5-Diaminopyrimidine nucleoside triphosphate <=> 2,5-Diamino-6-(5'-triphosphoryl-3',4'-trihydroxy-2'-oxopentyl)-amino-4-oxopyrimidine. Reaction R05048 (folE), as in step 3 of reaction sequence 3.
(4) 2,5-Diamino-6-(5'-triphosphoryl-3',4'-trihydroxy-2'-oxopentyl)-amino-4-oxopyrimidine <=> 7,8-Dihydroneopterin 3'-triphosphate. Reaction R04639 (folE), as in step 4 of reaction sequence 3.
(5) 7,8-Dihydroneopterin 3'-triphosphate <=> 6-Carboxy-5,6,7,8-tetrahydropterin. 7,8-Dihydroneopterin 3'-triphosphate + H2O <=> 6-Carboxy-5,6,7,8-tetrahydropterin + Acetaldehyde + Triphosphate (R09959, EC 4.1.2.50). Catalysed by 6-pyruvoyltetrahydropterin/6-carboxytetrahydropterin synthase: G3T16_14355, queD (G3T16_18605).
(6) 6-Carboxy-5,6,7,8-tetrahydropterin <=> 7-Carboxy-7-carbaguanine. 6-Carboxy-5,6,7,8-tetrahydropterin <=> 7-Carboxy-7-carbaguanine + Ammonia (R10002, EC 4.3.99.3). Catalysed by 7-carboxy-7-deazaguanine synthase: queE (G3T16_06875).
(7) 7-Carboxy-7-carbaguanine <=> 7-Cyano-7-carbaguanine. 2 ATP + Ammonia + 7-Carboxy-7-carbaguanine <=> 2 AMP + 2 Diphosphate + 7-Cyano-7-carbaguanine (R09978, EC 6.3.4.20). Catalysed by 7-cyano-7-deazaguanine synthase: queC (G3T16_06870).
(8) 7-Cyano-7-carbaguanine <=> 7-Aminomethyl-7-carbaguanine. 7-Aminomethyl-7-carbaguanine + 2 NADP+ <=> 7-Cyano-7-carbaguanine + 2 NADPH + 2 H+ (R07605, EC 1.7.1.13). Catalysed by 7-cyano-7-deazaguanine reductase: queF (G3T16_02050).

Reaction sequence 13:
(1) Oxaloacetate + Acetyl-CoA <=> Citrate. Citrate + CoA <=> Acetyl-CoA + H2O + Oxaloacetate (R00351, EC 2.3.3.1). Catalysed by citrate synthase: gltA (G3T16_02190).
(2) Citrate <=> Isocitrate. Citrate <=> cis-Aconitate + H2O (R01325, EC 4.2.1.3). Catalysed by aconitate hydratase 2 / 2-methylisocitrate dehydratase: acnB (G3T16_19705). Then: Isocitrate <=> cis-Aconitate + H2O (R01900, EC 4.2.1.3). Catalysed by aconitate hydratase 2 / 2-methylisocitrate dehydratase: acnB. Alternatively: Citrate <=> Isocitrate (R01324, EC 4.2.1.3). Catalysed by aconitate hydratase 2 / 2-methylisocitrate dehydratase: acnB.
(3) Isocitrate <=> 2-Oxoglutarate. Isocitrate + NADP+ <=> Oxalosuccinate + NADPH + H+ (R01899, EC 1.1.1.42). Catalysed by isocitrate dehydrogenase: icd (G3T16_00145). Then: Oxalosuccinate <=> 2-Oxoglutarate + CO2 (R00268, EC 1.1.1.42). Catalysed by isocitrate dehydrogenase: icd. Alternatively: Isocitrate + NADP+ <=> 2-Oxoglutarate + CO2 + NADPH + H+ (R00267, EC 1.1.1.42). Catalysed by isocitrate dehydrogenase: icd.

Reaction sequence 14:
(1) D-Erythrose 4-phosphate <=> 4-Phospho-D-erythronate. D-Erythrose 4-phosphate + NAD+ + H2O <=> 4-Phospho-D-erythronate + NADH + H+ (R01825, EC 1.2.1.72). Catalysed by D-erythrose 4-phosphate dehydrogenase: G3T16_08915.
(2) 4-Phospho-D-erythronate <=> 2-Oxo-3-hydroxy-4-phosphobutanoate. 4-Phospho-D-erythronate + NAD+ <=> 2-Oxo-3-hydroxy-4-phosphobutanoate + NADH + H+ (R04210, EC 1.1.1.290). Catalysed by erythronate-4-phosphate dehydrogenase: G3T16_02080.
(3) 2-Oxo-3-hydroxy-4-phosphobutanoate <=> O-Phospho-4-hydroxy-L-threonine. O-Phospho-4-hydroxy-L-threonine + 2-Oxoglutarate <=> 2-Oxo-3-hydroxy-4-phosphobutanoate + L-Glutamate (R05085, EC 2.6.1.52). Catalysed by phosphoserine aminotransferase: serC (G3T16_03950).
(4) O-Phospho-4-hydroxy-L-threonine <=> 2-Amino-3-oxo-4-phosphonooxybutyrate. O-Phospho-4-hydroxy-L-threonine + NAD+ <=> 2-Amino-3-oxo-4-phosphonooxybutyrate + NADH + H+ (R05681, EC 1.1.1.262). Catalysed by 4-hydroxythreonine-4-phosphate dehydrogenase: pdxA (G3T16_11675).
(5) 2-Amino-3-oxo-4-phosphonooxybutyrate <=> 3-Amino-2-oxopropyl phosphate. 2-Amino-3-oxo-4-phosphonooxybutyrate <=> 3-Amino-2-oxopropyl phosphate + CO2 (R07406, EC 1.1.1.262). Catalysed by 4-hydroxythreonine-4-phosphate dehydrogenase: pdxA.
(6) 3-Amino-2-oxopropyl phosphate <=> Pyridoxine phosphate. 3-Amino-2-oxopropyl phosphate + 1-Deoxy-D-xylulose 5-phosphate <=> Pyridoxine phosphate + Orthophosphate + 2 H2O (R05838, EC 2.6.99.2). Catalysed by pyridoxine 5-phosphate synthase: G3T16_14545.
(7) Pyridoxine phosphate <=> Pyridoxal phosphate. Pyridoxine phosphate + Oxygen <=> Hydrogen peroxide + Pyridoxal phosphate (R00278, EC 1.4.3.5). Catalysed by pyridoxamine 5'-phosphate oxidase: pdxH (G3T16_12075).

Reaction sequence 15:
(1) D-Fructose 6-phosphate <=> D-Glucosamine 6-phosphate. L-Glutamine + D-Fructose 6-phosphate <=> L-Glutamate + D-Glucosamine 6-phosphate (R00768, EC 2.6.1.16). Catalysed by glutamine---fructose-6-phosphate transaminase (isomerizing): glmS (G3T16_09395).
(2) D-Glucosamine 6-phosphate <=> alpha-D-Glucosamine 1-phosphate. alpha-D-Glucosamine 1-phosphate <=> D-Glucosamine 6-phosphate (R02060, EC 5.4.2.10). Catalysed by phosphoglucosamine mutase: glmM (G3T16_05980).
(3) alpha-D-Glucosamine 1-phosphate <=> N-Acetyl-alpha-D-glucosamine 1-phosphate. Acetyl-CoA + alpha-D-Glucosamine 1-phosphate <=> CoA + N-Acetyl-alpha-D-glucosamine 1-phosphate (R05332, EC 2.3.1.157). Catalysed by bifunctional UDP-N-acetylglucosamine pyrophosphorylase / glucosamine-1-phosphate N-acetyltransferase: glmU (G3T16_09400).
(4) N-Acetyl-alpha-D-glucosamine 1-phosphate <=> UDP-N-acetyl-alpha-D-glucosamine. UTP + N-Acetyl-alpha-D-glucosamine 1-phosphate <=> Diphosphate + UDP-N-acetyl-alpha-D-glucosamine (R00416, EC 2.7.7.23). Catalysed by bifunctional UDP-N-acetylglucosamine pyrophosphorylase / glucosamine-1-phosphate N-acetyltransferase: glmU.
(5) UDP-N-acetyl-alpha-D-glucosamine <=> UDP-N-acetyl-3-(1-carboxyvinyl)-D-glucosamine. Phosphoenolpyruvate + UDP-N-acetyl-alpha-D-glucosamine <=> UDP-N-acetyl-3-(1-carboxyvinyl)-D-glucosamine + Orthophosphate (R00660, EC 2.5.1.7). Catalysed by UDP-N-acetylglucosamine 1-carboxyvinyltransferase: murA (G3T16_15520).
(6) UDP-N-acetyl-3-(1-carboxyvinyl)-D-glucosamine <=> UDP-N-acetylmuramate. UDP-N-acetylmuramate + NAD+ <=> UDP-N-acetyl-3-(1-carboxyvinyl)-D-glucosamine + NADH + H+ (R03191, EC 1.3.1.98). Catalysed by UDP-N-acetylmuramate dehydrogenase: murB (G3T16_20185). Alternatively: UDP-N-acetylmuramate + NADP+ <=> UDP-N-acetyl-3-(1-carboxyvinyl)-D-glucosamine + NADPH + H+ (R03192, EC 1.3.1.98). Catalysed by UDP-N-acetylmuramate dehydrogenase: murB.

Reaction sequence 16:
(1) Chorismate <=> Anthranilate. Chorismate + Ammonia <=> Anthranilate + Pyruvate + H2O (R00985, EC 4.1.3.27). Catalysed by anthranilate synthase component I: G3T16_11710; anthranilate synthase component II: G3T16_11725. Alternatively: Chorismate + L-Glutamine <=> Anthranilate + Pyruvate + L-Glutamate (R00986, EC 4.1.3.27). Catalysed by anthranilate synthase component I: G3T16_11710; anthranilate synthase component II: G3T16_11725.
(2) Anthranilate <=> N-(5-Phospho-D-ribosyl)anthranilate. N-(5-Phospho-D-ribosyl)anthranilate + Diphosphate <=> Anthranilate + 5-Phospho-alpha-D-ribose 1-diphosphate (R01073, EC 2.4.2.18). Catalysed by anthranilate phosphoribosyltransferase: trpD (G3T16_11730).
(3) N-(5-Phospho-D-ribosyl)anthranilate <=> 1-(2-Carboxyphenylamino)-1-deoxy-D-ribulose 5-phosphate (R03509, EC 5.3.1.24). Catalysed by phosphoribosylanthranilate isomerase: G3T16_19610.
(4) 1-(2-Carboxyphenylamino)-1-deoxy-D-ribulose 5-phosphate <=> Indoleglycerol phosphate. 1-(2-Carboxyphenylamino)-1-deoxy-D-ribulose 5-phosphate <=> Indoleglycerol phosphate + CO2 + H2O (R03508, EC 4.1.1.48). Catalysed by indole-3-glycerol phosphate synthase: trpC (G3T16_11735).
(5) Indoleglycerol phosphate <=> L-Tryptophan. L-Serine + Indoleglycerol phosphate <=> L-Tryptophan + D-Glyceraldehyde 3-phosphate + H2O (R02722, EC 4.2.1.20). Catalysed by tryptophan synthase alpha chain: G3T16_06375, G3T16_19620; tryptophan synthase beta chain: trpB (G3T16_19615).

Reaction sequence 17:
(1) L-Aspartate <=> 4-Phospho-L-aspartate. Reaction R00480 (G3T16_02940, G3T16_14770, G3T16_17805), as in step 1 of reaction sequence 6.
(2) 4-Phospho-L-aspartate <=> L-Aspartate 4-semialdehyde. Reaction R02291 (G3T16_19590), as in step 2 of reaction sequence 6.
(3) L-Aspartate 4-semialdehyde <=> L-Homoserine. L-Homoserine + NAD+ <=> L-Aspartate 4-semialdehyde + NADH + H+ (R01773, EC 1.1.1.3). Catalysed by homoserine dehydrogenase: G3T16_17150. Alternatively: L-Homoserine + NADP+ <=> L-Aspartate 4-semialdehyde + NADPH + H+ (R01775, EC 1.1.1.3). Catalysed by homoserine dehydrogenase: G3T16_17150.
(4) L-Homoserine <=> O-Phospho-L-homoserine. ATP + L-Homoserine <=> ADP + O-Phospho-L-homoserine (R01771, EC 2.7.1.39). Catalysed by phosphoserine / homoserine phosphotransferase: thrH (G3T16_00215).
(5) O-Phospho-L-homoserine <=> L-Threonine. O-Phospho-L-homoserine + H2O <=> L-Threonine + Orthophosphate (R01466, EC 4.2.3.1). Catalysed by threonine synthase: G3T16_17155.

Reaction sequence 18:
(1) D-Glucose 1-phosphate <=> ADP-glucose. ATP + D-Glucose 1-phosphate <=> Diphosphate + ADP-glucose (R00948, EC 2.7.7.27). Catalysed by glucose-1-phosphate adenylyltransferase: glgC (G3T16_07055), glgC (G3T16_19145), glgC (G3T16_20700).
(2) ADP-glucose <=> Amylose. ADP-glucose + Amylose <=> ADP + Amylose (R02421, EC 2.4.1.21). Catalysed by starch synthase: G3T16_07045.
(3) Amylose <=> Starch (R02110, EC 2.4.1.18). Catalysed by 1,4-alpha-glucan branching enzyme: glgB (G3T16_07070).
(4) Starch <=> Maltodextrin. Starch + n H2O <=> (n+1) Maltodextrin (R11261, EC 3.2.1.68). Catalysed by isoamylase: glgX (G3T16_07065).
(5) Maltodextrin <=> 1-alpha-D-[(1->4)-alpha-D-Glucosyl](n-1)-alpha-D-glucopyranoside (R01824, EC 5.4.99.15). Catalysed by (1->4)-alpha-D-glucan 1-alpha-D-glucosylmutase: treY (G3T16_19120).
(6) 1-alpha-D-[(1->4)-alpha-D-Glucosyl](n-1)-alpha-D-glucopyranoside <=> alpha,alpha-Trehalose. 1-alpha-D-[(1->4)-alpha-D-Glucosyl](n-1)-alpha-D-glucopyranoside + H2O <=> alpha,alpha-Trehalose + Maltodextrin (R11256, EC 3.2.1.141). Catalysed by maltooligosyltrehalose trehalohydrolase: treZ (G3T16_19125).

Reaction sequence 19:
(1) L-Glutamate <=> N-Acetyl-L-glutamate. Acetyl-CoA + L-Glutamate <=> CoA + N-Acetyl-L-glutamate (R00259, EC 2.3.1.1). Catalysed by amino-acid N-acetyltransferase: argA (G3T16_09990).
(2) N-Acetyl-L-glutamate <=> N-Acetyl-L-glutamate 5-phosphate. ATP + N-Acetyl-L-glutamate <=> ADP + N-Acetyl-L-glutamate 5-phosphate (R02649, EC 2.7.2.8). Catalysed by acetylglutamate kinase: argB (G3T16_09165).
(3) N-Acetyl-L-glutamate 5-phosphate <=> N-Acetyl-L-glutamate 5-semialdehyde. N-Acetyl-L-glutamate 5-semialdehyde + Orthophosphate + NADP+ <=> N-Acetyl-L-glutamate 5-phosphate + NADPH + H+ (R03443, EC 1.2.1.38). Catalysed by N-acetyl-gamma-glutamyl-phosphate reductase: G3T16_11865.
(4) N-Acetyl-L-glutamate 5-semialdehyde <=> N-Acetylornithine. N-Acetylornithine + 2-Oxoglutarate <=> N-Acetyl-L-glutamate 5-semialdehyde + L-Glutamate (R02283, EC 2.6.1.11). Catalysed by acetylornithine/N-succinyldiaminopimelate aminotransferase: G3T16_07150.
(5) N-Acetylornithine <=> L-Ornithine. N-Acetylornithine + H2O <=> Acetate + L-Ornithine (R00669, EC 3.5.1.16). Catalysed by acetylornithine deacetylase: argE (G3T16_09995).

Reaction sequence 20:
(1) IMP <=> Xanthosine 5'-phosphate. IMP + NAD+ + H2O <=> Xanthosine 5'-phosphate + NADH + H+ (R01130, EC 1.1.1.205). Catalysed by IMP dehydrogenase: guaB (G3T16_17205).
(2) Xanthosine 5'-phosphate <=> GMP. ATP + Xanthosine 5'-phosphate + Ammonia <=> AMP + Diphosphate + GMP (R01230, EC 6.3.5.2). Catalysed by GMP synthase (glutamine-hydrolysing): G3T16_13950, guaA (G3T16_17210). Alternatively: ATP + Xanthosine 5'-phosphate + L-Glutamine + H2O <=> AMP + Diphosphate + GMP + L-Glutamate (R01231, EC 6.3.5.2). Catalysed by GMP synthase (glutamine-hydrolysing): G3T16_13950, guaA.
(3) GMP <=> GDP. ATP + GMP <=> ADP + GDP (R00332, EC 2.7.4.8). Catalysed by guanylate kinase: gmk (G3T16_09255).
(4) GDP <=> GTP. ATP + GDP <=> ADP + GTP (R00330, EC 2.7.4.6). Catalysed by nucleoside-diphosphate kinase: ndk.

Reaction sequence 21:
(1) UMP <=> UDP. ATP + UMP <=> ADP + UDP (R00158, EC 2.7.4.22). Catalysed by uridylate kinase: pyrH (G3T16_16090).
(2) UDP <=> UTP. ATP + UDP <=> ADP + UTP (R00156, EC 2.7.4.6). Catalysed by nucleoside-diphosphate kinase: ndk.
(3) UTP <=> CTP. ATP + UTP + Ammonia <=> ADP + Orthophosphate + CTP (R00571, EC 6.3.4.2). Catalysed by CTP synthase: G3T16_01215. Alternatively: ATP + UTP + L-Glutamine + H2O <=> ADP + Orthophosphate + CTP + L-Glutamate (R00573, EC 6.3.4.2). Catalysed by CTP synthase: G3T16_01215.
(4) CTP <=> CDP. ATP + CDP <=> ADP + CTP (R00570, EC 2.7.4.6). Catalysed by nucleoside-diphosphate kinase: ndk.

Reaction sequence 22:
(1) L-Aspartate <=> 4-Phospho-L-aspartate. Reaction R00480 (G3T16_02940, G3T16_14770, G3T16_17805), as in step 1 of reaction sequence 6.
(2) 4-Phospho-L-aspartate <=> L-Aspartate 4-semialdehyde. Reaction R02291 (G3T16_19590), as in step 2 of reaction sequence 6.
(3) L-Aspartate 4-semialdehyde <=> L-2,4-Diaminobutanoate. L-Glutamate + L-Aspartate 4-semialdehyde <=> 2-Oxoglutarate + L-2,4-Diaminobutanoate (R06977, EC 2.6.1.76). Catalysed by diaminobutyrate-2-oxoglutarate transaminase: ectB (G3T16_02950).
(4) L-2,4-Diaminobutanoate <=> N(gamma)-Acetyldiaminobutyrate. L-2,4-Diaminobutanoate + Acetyl-CoA <=> N(gamma)-Acetyldiaminobutyrate + CoA (R06978, EC 2.3.1.178). Catalysed by L-2,4-diaminobutyric acid acetyltransferase: ectA (G3T16_02955).
(5) N(gamma)-Acetyldiaminobutyrate <=> Ectoine. N(gamma)-Acetyldiaminobutyrate <=> H2O + Ectoine (R06979, EC 4.2.1.108). Catalysed by L-ectoine synthase: G3T16_02945.

Reaction sequence 23:
(1) L-Histidine <=> Urocanate. L-Histidine <=> Urocanate + Ammonia (R01168, EC 4.3.1.3). Catalysed by histidine ammonia-lyase: hutH (G3T16_18485).
(2) Urocanate <=> 4-Imidazolone-5-propanoate. 4-Imidazolone-5-propanoate <=> Urocanate + H2O (R02914, EC 4.2.1.49). Catalysed by urocanate hydratase: G3T16_18475.
(3) 4-Imidazolone-5-propanoate <=> N-Formimino-L-glutamate. 4-Imidazolone-5-propanoate + H2O <=> N-Formimino-L-glutamate (R02288, EC 3.5.2.7). Catalysed by imidazolonepropionase: G3T16_18490.
(4) N-Formimino-L-glutamate <=> N-Formyl-L-glutamate. N-Formimino-L-glutamate + H2O <=> N-Formyl-L-glutamate + Ammonia (R02286, EC 3.5.3.13). Catalysed by formimidoylglutamate deiminase: G3T16_18495.
(5) N-Formyl-L-glutamate <=> L-Glutamate. N-Formyl-L-glutamate + H2O <=> Formate + L-Glutamate (R00525, EC 3.5.1.68). Catalysed by N-formylglutamate deformylase: hutG (G3T16_18480).

Reaction sequence 24:
(1) beta-D-Glucose 6-phosphate <=> D-Glucono-1,5-lactone 6-phosphate. beta-D-Glucose 6-phosphate + NADP+ <=> D-Glucono-1,5-lactone 6-phosphate + NADPH + H+ (R02736, EC 1.1.1.363, 1.1.1.49). Catalysed by glucose-6-phosphate 1-dehydrogenase: zwf (G3T16_08390). Alternatively: beta-D-Glucose 6-phosphate + NAD+ <=> D-Glucono-1,5-lactone 6-phosphate + NADH + H+ (R10907, EC 1.1.1.363). Catalysed by glucose-6-phosphate 1-dehydrogenase: zwf.
(2) D-Glucono-1,5-lactone 6-phosphate <=> 6-Phospho-D-gluconate. D-Glucono-1,5-lactone 6-phosphate + H2O <=> 6-Phospho-D-gluconate (R02035, EC 3.1.1.31). Catalysed by 6-phosphogluconolactonase: pgl (G3T16_08395).
(3) 6-Phospho-D-gluconate <=> D-Ribulose 5-phosphate. 6-Phospho-D-gluconate + NADP+ <=> D-Ribulose 5-phosphate + CO2 + NADPH + H+ (R01528, EC 1.1.1.44). Catalysed by 6-phosphogluconate dehydrogenase: gnd (G3T16_20430). Alternatively: 6-Phospho-D-gluconate + NAD+ <=> D-Ribulose 5-phosphate + CO2 + NADH + H+ (R10221, EC 1.1.1.343). Catalysed by 6-phosphogluconate dehydrogenase: gnd.

Reaction sequence 25:
(1) D-Fructose 6-phosphate + D-Glyceraldehyde 3-phosphate <=> D-Erythrose 4-phosphate + D-Xylulose 5-phosphate (R01067, EC 2.2.1.1). Catalysed by transketolase: tkt (G3T16_08920).
(2) D-Erythrose 4-phosphate + D-Fructose 6-phosphate <=> Sedoheptulose 7-phosphate + D-Glyceraldehyde 3-phosphate. Sedoheptulose 7-phosphate + D-Glyceraldehyde 3-phosphate <=> D-Erythrose 4-phosphate + D-Fructose 6-phosphate (R08575, EC 2.2.1.2). Catalysed by transaldolase: tal (G3T16_00765).
(3) Sedoheptulose 7-phosphate + D-Glyceraldehyde 3-phosphate <=> D-Ribose 5-phosphate + D-Xylulose 5-phosphate (R01641, EC 2.2.1.1). Catalysed by transketolase: tkt.
(4) D-Xylulose 5-phosphate <=> D-Ribulose 5-phosphate. D-Ribulose 5-phosphate <=> D-Xylulose 5-phosphate (R01529, EC 5.1.3.1). Catalysed by ribulose-phosphate 3-epimerase: rpe (G3T16_11705).
(5) D-Ribulose 5-phosphate <=> D-Ribose 5-phosphate. D-Ribose 5-phosphate <=> D-Ribulose 5-phosphate (R01056, EC 5.3.1.6). Catalysed by ribose 5-phosphate isomerase A: rpiA (G3T16_08820).

Reaction sequence 26:
(1) Pantothenate <=> D-4'-Phosphopantothenate. ATP + Pantothenate <=> ADP + D-4'-Phosphopantothenate (R03018, EC 2.7.1.33). Catalysed by type III pantothenate kinase: G3T16_12925.
(2) D-4'-Phosphopantothenate <=> (R)-4'-Phosphopantothenoyl-L-cysteine. CTP + D-4'-Phosphopantothenate + L-Cysteine <=> CMP + Diphosphate + (R)-4'-Phosphopantothenoyl-L-cysteine (R04231, EC 6.3.2.5). Catalysed by phosphopantothenoylcysteine decarboxylase / phosphopantothenate---cysteine ligase: coaBC (G3T16_09155).
(3) (R)-4'-Phosphopantothenoyl-L-cysteine <=> Pantetheine 4'-phosphate. (R)-4'-Phosphopantothenoyl-L-cysteine <=> Pantetheine 4'-phosphate + CO2 (R03269, EC 4.1.1.36). Catalysed by phosphopantothenoylcysteine decarboxylase / phosphopantothenate---cysteine ligase: coaBC.
(4) Pantetheine 4'-phosphate <=> Dephospho-CoA. ATP + Pantetheine 4'-phosphate <=> Diphosphate + Dephospho-CoA (R03035, EC 2.7.7.3). Catalysed by pantetheine-phosphate adenylyltransferase: coaD (G3T16_09125).
(5) Dephospho-CoA <=> CoA. ATP + Dephospho-CoA <=> ADP + CoA (R00130, EC 2.7.1.24). Catalysed by dephospho-CoA kinase: G3T16_15715.

Reaction sequence 27:
(1) Pimeloyl-[acyl-carrier protein] <=> 8-Amino-7-oxononanoate. Pimeloyl-[acyl-carrier protein] + L-Alanine <=> 8-Amino-7-oxononanoate + Acyl-carrier protein + CO2 (R10124, EC 2.3.1.47). Catalysed by 8-amino-7-oxononanoate synthase: bioF (G3T16_10945).
(2) New starting compound: Pimeloyl-CoA <=> 8-Amino-7-oxononanoate. Pimeloyl-CoA + L-Alanine <=> 8-Amino-7-oxononanoate + CoA + CO2 (R03210, EC 2.3.1.47). Catalysed by 8-amino-7-oxononanoate synthase: bioF.
(3) 8-Amino-7-oxononanoate <=> 7,8-Diaminononanoate. S-Adenosyl-L-methionine + 8-Amino-7-oxononanoate <=> S-Adenosyl-4-methylthio-2-oxobutanoate + 7,8-Diaminononanoate (R03231, EC 2.6.1.62). Catalysed by adenosylmethionine---8-amino-7-oxononanoate aminotransferase: bioA (G3T16_02355).
(4) 7,8-Diaminononanoate <=> Dethiobiotin. ATP + 7,8-Diaminononanoate + CO2 <=> ADP + Orthophosphate + Dethiobiotin (R03182, EC 6.3.3.3). Catalysed by dethiobiotin synthetase: bioD (G3T16_10955).
(5) Dethiobiotin <=> Biotin. Dethiobiotin + Sulfur donor + 2 S-Adenosyl-L-methionine + 2 e- + 2 H+ <=> Biotin + 2 L-Methionine + 2 5'-Deoxyadenosine (R01078, EC 2.8.1.6). Catalysed by biotin synthase: bioB (G3T16_10940).

Reaction sequence 28:
(1) GTP <=> (8S)-3',8-Cyclo-7,8-dihydroguanosine 5'-triphosphate. GTP + S-Adenosyl-L-methionine + Reduced acceptor <=> (8S)-3',8-Cyclo-7,8-dihydroguanosine 5'-triphosphate + 5'-Deoxyadenosine + L-Methionine + Acceptor (R09394, EC 4.1.99.22). Catalysed by GTP 3',8-cyclase: moaA (G3T16_07275), moaA (G3T16_11240).
(2) (8S)-3',8-Cyclo-7,8-dihydroguanosine 5'-triphosphate <=> Precursor Z. (8S)-3',8-Cyclo-7,8-dihydroguanosine 5'-triphosphate + H2O <=> Precursor Z + Diphosphate (R11372, EC 4.6.1.17). Catalysed by cyclic pyranopterin monophosphate synthase: moaC (G3T16_18510).
(3) Precursor Z <=> Molybdopterin. Precursor Z + 2 Thiocarboxy-[sulfur-carrier protein] <=> Molybdopterin + 2 Sulfur-carrier protein (R09395, EC 2.8.1.12). Catalysed by molybdopterin synthase catalytic subunit: G3T16_18520.
(4) Molybdopterin <=> Adenylated molybdopterin. ATP + Molybdopterin <=> Diphosphate + Adenylated molybdopterin (R09726, EC 2.7.7.75). Catalysed by molybdopterin adenylyltransferase: moaB (G3T16_13285).
(5) Adenylated molybdopterin <=> Molybdoenzyme molybdenum cofactor. Adenylated molybdopterin + Molybdate <=> Molybdoenzyme molybdenum cofactor + AMP + H2O (R09735, EC 2.10.1.1). Catalysed by molybdopterin molybdotransferase: G3T16_13290.

Reaction sequence 29:
(1) beta-D-Glucose 6-phosphate <=> D-Glucono-1,5-lactone 6-phosphate. Reaction R02736 (zwf), as in step 1 of reaction sequence 24.
(2) D-Glucono-1,5-lactone 6-phosphate <=> 6-Phospho-D-gluconate. Reaction R02035 (pgl), as in step 2 of reaction sequence 24.
(3) 6-Phospho-D-gluconate <=> 2-Dehydro-3-deoxy-6-phospho-D-gluconate. 6-Phospho-D-gluconate <=> 2-Dehydro-3-deoxy-6-phospho-D-gluconate + H2O (R02036, EC 4.2.1.12). Catalysed by phosphogluconate dehydratase: G3T16_08400.
(4) 2-Dehydro-3-deoxy-6-phospho-D-gluconate <=> D-Glyceraldehyde 3-phosphate + Pyruvate (R05605, EC 4.1.2.14). Catalysed by 2-dehydro-3-deoxyphosphogluconate aldolase / (4S)-4-hydroxy-2-oxoglutarate aldolase: eda (G3T16_01305).

Reaction sequence 30:
(1) 3-Methyl-2-oxobutanoic acid + Acetyl-CoA <=> alpha-Isopropylmalate. alpha-Isopropylmalate + CoA <=> Acetyl-CoA + 3-Methyl-2-oxobutanoic acid + H2O (R01213, EC 2.3.3.13). Catalysed by 2-isopropylmalate synthase: leuA (G3T16_09945).
(2) alpha-Isopropylmalate => (2R,3S)-3-Isopropylmalate. alpha-Isopropylmalate <=> 2-Isopropylmaleate + H2O (R03968, EC 4.2.1.33). Catalysed by 3-isopropylmalate/(R)-2-methylmalate dehydratase large subunit: leuC (G3T16_19575); 3-isopropylmalate/(R)-2-methylmalate dehydratase small subunit: leuD (G3T16_19580). Then: (2R,3S)-3-Isopropylmalate <=> 2-Isopropylmaleate + H2O (R04001, EC 4.2.1.33). Catalysed by 3-isopropylmalate/(R)-2-methylmalate dehydratase large subunit: leuC; 3-isopropylmalate/(R)-2-methylmalate dehydratase small subunit: leuD.
(3) (2R,3S)-3-Isopropylmalate <=> 4-Methyl-2-oxopentanoate. (2R,3S)-3-Isopropylmalate + NAD+ <=> (2S)-2-Isopropyl-3-oxosuccinate + NADH + H+ (R04426, EC 1.1.1.85). Catalysed by 3-isopropylmalate dehydrogenase: leuB (G3T16_19585). Then: 4-Methyl-2-oxopentanoate + CO2 <=> (2S)-2-Isopropyl-3-oxosuccinate (R01652). Non-enzymatic.

Reaction sequence 31:
(1) 1,6-Anhydro-N-acetyl-beta-muramate <=> N-Acetylmuramic acid 6-phosphate. ATP + 1,6-Anhydro-N-acetyl-beta-muramate + H2O <=> ADP + N-Acetylmuramic acid 6-phosphate (R12755, EC 2.7.1.170). Catalysed by anhydro-N-acetylmuramic acid kinase: G3T16_11880.
(2) N-Acetylmuramic acid 6-phosphate <=> N-Acetylmuramate. N-Acetylmuramic acid 6-phosphate + H2O <=> N-Acetylmuramate + Orthophosphate (R11785, EC 3.1.3.105). Catalysed by N-acetyl-D-muramate 6-phosphate phosphatase: G3T16_03970.
(3) N-Acetylmuramate <=> N-Acetylmuramic acid alpha-1-phosphate. N-Acetylmuramate + ATP <=> N-Acetylmuramic acid alpha-1-phosphate + ADP (R11024, EC 2.7.1.221). Catalysed by N-acetylmuramate 1-kinase: G3T16_11695.
(4) N-Acetylmuramic acid alpha-1-phosphate <=> UDP-N-acetylmuramate. N-Acetylmuramic acid alpha-1-phosphate + UTP <=> UDP-N-acetylmuramate + Diphosphate (R11025, EC 2.7.7.99). Catalysed by N-acetyl-alpha-D-muramate 1-phosphate uridylyltransferase: G3T16_11700.

Reaction sequence 32:
(1) 3-Phospho-D-glycerate <=> 3-Phosphonooxypyruvate. 3-Phospho-D-glycerate + NAD+ <=> 3-Phosphonooxypyruvate + NADH + H+ (R01513, EC 1.1.1.95). Catalysed by D-3-phosphoglycerate dehydrogenase / 2-oxoglutarate reductase: serA (G3T16_08830), G3T16_20570.
(2) 3-Phosphonooxypyruvate <=> O-Phospho-L-serine. O-Phospho-L-serine + 2-Oxoglutarate <=> 3-Phosphonooxypyruvate + L-Glutamate (R04173, EC 2.6.1.52). Catalysed by phosphoserine aminotransferase: serC.

This pathway is Metabolic pathways - Kineobactrum salinum.
KEGG pathway kim01100
